One subsystem of ModelinRefCondition_met_L_c (bgoli/cbmpy-dev), a genome-scale metabolic model of an organism or community that the file does not name: 11 reactions.
The model file names no subsystems; reactions are grouped by the subsystem or pathway that their identifiers have in BiGG, VMH, KEGG or MetaCyc, so a group may be only a fragment of its pathway.

1. Mehler reaction, EC 1.6.3.2
   H+ + 0.5 O2 + Nicotinamide adenine dinucleotide phosphate - reduced → H2O + Nicotinamide adenine dinucleotide phosphate  (cytosol)

2. photosystem I (ferrocytochrome)
   2 Ferrocytochrome c6 [thylakoid lumen] + 2 Oxidized ferredoxin [cytosol] + 2 Photon [cytosol] → 2 Ferricytochrome c6 [thylakoid lumen] + 2 Reduced ferredoxin [cytosol]

3. ferredoxin---NADP+ reductase, EC 1.18.1.2
   H+ + Nicotinamide adenine dinucleotide phosphate + 2 Reduced ferredoxin ⇌ Nicotinamide adenine dinucleotide phosphate - reduced + 2 Oxidized ferredoxin  (cytosol)

4. photosystem I (plastocyanin)
   2 Plastocyanin(Cu+) [thylakoid lumen] + 2 Oxidized ferredoxin [cytosol] + 2 Photon [cytosol] → 2 Plastocyanin(Cu2+) [thylakoid lumen] + 2 Reduced ferredoxin [cytosol]

5. Cyclic Electron Flow
   2 H+ [cytosol] + Plastoquinone [thylakoid lumen] + 2 Reduced ferredoxin [cytosol] → Plastoquinol [thylakoid lumen] + 2 Oxidized ferredoxin [cytosol]

6. cytochrome oxidase bd (plastocianine-8_ 2 protons) (lumen)
   Plastoquinol + 0.5 O2 → Plastoquinone + H2O  (thylakoid lumen)

7. photosystem II
   2 H+ [cytosol] + Plastoquinone [thylakoid lumen] + H2O [thylakoid lumen] + 2 Photon [cytosol] → 2 H+ [thylakoid lumen] + Plastoquinol [thylakoid lumen] + 0.5 O2 [thylakoid lumen]

8. cytochrome b6/f complex
   2 H+ [cytosol] + Plastoquinol [thylakoid lumen] + 2 Plastocyanin(Cu2+) [thylakoid lumen] → 4 H+ [thylakoid lumen] + Plastoquinone [thylakoid lumen] + 2 Plastocyanin(Cu+) [thylakoid lumen]

9. cytochrome c oxidase, synechocystis (2 protons)
   4 H+ [cytosol] + 2 Plastocyanin(Cu+) [thylakoid lumen] + 0.5 O2 [thylakoid lumen] → 2 H+ [thylakoid lumen] + 2 Plastocyanin(Cu2+) [thylakoid lumen] + H2O [thylakoid lumen]

10. cytochrome b6/f complex
   2 H+ [cytosol] + 2 Ferricytochrome c6 [thylakoid lumen] + Plastoquinol [thylakoid lumen] → 4 H+ [thylakoid lumen] + 2 Ferrocytochrome c6 [thylakoid lumen] + Plastoquinone [thylakoid lumen]

11. cytochrome c oxidase, synechocystis (2 protons)
   4 H+ [cytosol] + 2 Ferrocytochrome c6 [thylakoid lumen] + 0.5 O2 [thylakoid lumen] → 2 H+ [thylakoid lumen] + 2 Ferricytochrome c6 [thylakoid lumen] + H2O [thylakoid lumen]

Subsystem: Photosynthesis